AGORA2 Helicobacter pylori PeCan4: Lipopolysaccharide biosynthesis
Organism: Helicobacter pylori PeCan4
31 reactions and 21 genes.
Reactions are grouped by the subsystem they have in other AGORA2 strains.

reaction | equation | compartment | EC | gene rule | PMID
KDOPSr: 3-deoxy-D-manno-octulosonic-acid 8-phosphate synthease, reversible | D-Arabinose 5-phosphate + H2O + Phosphoenolpyruvate <-> 3-Deoxy-D-manno-octulosonate 8-phosphate + phosphate | cytoplasm | 2.5.1.55 | HPPC_RS00015 | -
KDOPP: 3-deoxy-manno-octulosonate-8-phosphatase | H2O + 3-Deoxy-D-manno-octulosonate 8-phosphate -> 3-Deoxy-D-manno-2-octulosonate + phosphate | cytoplasm | 3.1.3.45 | HPPC_RS07740 or WP_000593763.1 | -
KDOCT2: 3-deoxy-manno-octulosonate cytidylyltransferase | CTP + 3-Deoxy-D-manno-2-octulosonate -> CMP-3-deoxy-D-manno-octulosonate + Diphosphate | cytoplasm | 2.7.7.38 | HPPC_RS01130 or HPPC_RS01050 or WP_000656931.1 | -
CDOSKT: 3-deoxy-D-manno-octulosonic acid transferase | CMP-3-deoxy-D-manno-octulosonate + KDO-lipid IV(A) <-> CMP + H+ + KDO(2)-lipid IV(A) | cytoplasm | 2.4.99.13 | - | -
EDTXS1: Endotoxin Synthesis (lauroyl transferase) | Dodecanoyl-ACP (n-C12:0ACP) + KDO(2)-lipid IV(A) -> acyl carrier protein + KDO(2)-lipid IV(A) with laurate | cytoplasm | 2.3.1.- | HPPC_RS01380 | -
EDTXS2: Endotoxin Synthesis (myristoyl transferase) | KDO(2)-lipid IV(A) with laurate + Myristoyl-ACP (n-C14:0ACP) -> acyl carrier protein + KDO(2)-lipid (A) | cytoplasm | 2.3.1.- | - | -
HEPT1: heptosyltransferase I (LPS core synthesis) | ADP-L-glycero-D-manno-heptose + KDO(2)-lipid (A) -> ADP + H+ + heptosyl-kdo2-lipidA | cytoplasm | 2.4.1.- | WP_000684680.1 or HPPC_RS01375 | -
HEPT2: heptosyltransferase II (LPS core synthesis) | ADP-L-glycero-D-manno-heptose + heptosyl-kdo2-lipidA -> ADP + H+ + heptosyl-heptosyl-kdo2-lipidA | cytoplasm | 2.4.1.- | HPPC_RS06120 or HPPC_RS05615 or HPPC_RS06520 | -
HEPK1: LPS heptose kinase I (LPS core synthesis) | ATP + heptosyl-heptosyl-kdo2-lipidA -> ADP + H+ + phospho-heptosyl-heptosyl-kdo2-lipidA | cytoplasm | 2.7.1.166 | - | -
HEPT3: heptosyltransferase III (LPS core synthesis) | ADP-L-glycero-D-manno-heptose + phospho-heptosyl-heptosyl-kdo2-lipidA -> ADP + H+ + heptosyl-phospho-heptosyl-heptosyl-kdo2-lipidA | cytoplasm | 2.4.1.- | - | -
HEPK2: LPS heptose kinase II (LPS core synthesis) | ATP + heptosyl-phospho-heptosyl-heptosyl-kdo2-lipidA -> ADP + H+ + phospho-heptosyl-phospho-heptosyl-heptosyl-kdo2-lipidA | cytoplasm | 2.7.1.167 | - | -
MOAT3C: 3-deoxy-D-manno-octulosonic acid transferase III (LPS core biosynthesis) | CMP-3-deoxy-D-manno-octulosonate + phospho-heptosyl-phospho-heptosyl-heptosyl-kdo2-lipidA -> CMP + H+ + kdo-phospho-heptosyl-phospho-heptosyl-heptosyl-kdo2-lipidA | cytoplasm | 2.4.99.12 | - | -
RHAT1: rhamnosyltransferase I (LPS core biosynthesis) | dTDP-L-rhamnose + kdo-phospho-heptosyl-phospho-heptosyl-heptosyl-kdo2-lipidA -> dTDP + H+ + inner core oligosaccharide lipid A (E coli) | cytoplasm | 2.4.1.- | - | -
GLCTR1: glucosyltransferase I (LPS core synthesis) | inner core oligosaccharide lipid A (E coli) + UDPglucose -> glucosyl-inner core oligosaccharide lipid A + H+ + UDP | cytoplasm | 2.4.1.- | - | -
GALT1: galactosyltransferase I (LPS core synthesis) | glucosyl-inner core oligosaccharide lipid A + UDPglucose -> galactosyl-glucosyl-inner core oligosaccharide lipid A + H+ + UDP | cytoplasm | 2.4.1.- | - | -
GLCTR2: glucosyltransferase II (LPS core synthesis) | galactosyl-glucosyl-inner core oligosaccharide lipid A + UDPglucose -> glucosyl-galactosyl-glucosyl-inner core oligosaccharide lipid A + H+ + UDP | cytoplasm | 2.4.1.- | - | -
GLCTR3: glucosyltransferase III (LPS core synthesis) | glucosyl-galactosyl-glucosyl-inner core oligosaccharide lipid A + UDPglucose -> glucosyl-glucosyl-galactosyl-glucosyl-inner core oligosaccharide lipid A + H+ + UDP | cytoplasm | 2.4.1.- | - | -
HEPT4: heptosyltransferase IV (LPS core synthesis) | ADP-L-glycero-D-manno-heptose + glucosyl-glucosyl-galactosyl-glucosyl-inner core oligosaccharide lipid A -> ADP + core oligosaccharide lipid A + H+ | cytoplasm | 2.4.1.56 | - | -
MOAT: 3-deoxy-D-manno-octulosonic acid transferase | CMP-3-deoxy-D-manno-octulosonate + 2,3,23-Tetrakis(beta-hydroxymyristoyl)-D-glucosaminyl-1,6-beta-D-glucosamine 1,4-bisphosphate -> CMP + H+ + KDO-lipid IV(A) | cytoplasm | 2.4.99.12 | - | -
KDOS: 3-Deoxy-D-manno-octulosonate synthase | D-Arabinose + Pyruvate -> 3-Deoxy-D-manno-2-octulosonate | cytoplasm | 4.1.2.23 | - | -
S7PIr: sedoheptulose 7-phosphate isomerase (reversible) | Sedoheptulose 7-phosphate <-> D-Glycero-D-manno-heptose 7-phosphate | cytoplasm | 5.3.1.- | - | -
GMHEPK: D-glycero-D-manno-heptose 7-phosphate kinase | ATP + D-Glycero-D-manno-heptose 7-phosphate -> ADP + D-Glycero-D-manno-heptose 1,7-bisphosphate + H+ | cytoplasm | 2.7.1.167, 2.7.7.70 | - | -
GMHEPPA: D-glycero-D-manno-heptose 1,7-bisphosphate phosphatase | D-Glycero-D-manno-heptose 1,7-bisphosphate + H2O -> D-Glycero-D-manno-heptose 1-phosphate + phosphate | cytoplasm | 3.1.3.82, 3.1.3.83 | HPPC_RS04150 | -
GMHEPAT: D-glycero-D-manno-hepose 1-phosphate adenyltransferase | ATP + D-Glycero-D-manno-heptose 1-phosphate + H+ -> ADP-D-glycero-D-manno-heptose + Diphosphate | cytoplasm | 2.7.1.167, 2.7.7.70 | - | -
AGMHE: ADP-D-glycero-D-manno-heptose epimerase | ADP-D-glycero-D-manno-heptose -> ADP-L-glycero-D-manno-heptose | cytoplasm | 5.1.3.20 | HPPC_RS04145 | -
TDPDRRr: dTDP-4-dehydrorhamnose reductase, reversible | dTDP-4-dehydro-6-deoxy-L-mannose(2-) + H+ + NADPH <-> dTDP-L-rhamnose + NADP+ | cytoplasm | 1.1.1.133 | - | -
UHGADA: UDP-3-O-acetylglucosamine deacetylase | H2O + UDP-3-O-(3-hydroxytetradecanoyl)-N-acetylglucosamine -> Acetate + UDP-3-O-(3-hydroxytetradecanoyl)-D-glucosamine | cytoplasm | 3.5.1.108 | HPPC_RS01940 or WP_000815251.1 | -
U23GAAT: UDP-3-O-(3-hydroxymyristoyl)glucosamine acyltransferase | (R)-3-Hydroxytetradecanoyl-[acyl-carrier protein] + UDP-3-O-(3-hydroxytetradecanoyl)-D-glucosamine -> acyl carrier protein + H+ + UDP-2,3-bis(3-hydroxytetradecanoyl)glucosamine | cytoplasm | 2.3.1.191 | HPPC_RS00955 | -
LPADSS: Lipid A disaccaride synthase | 2,3-Bis(3-hydroxytetradecanoyl)-beta-D-glucosaminyl 1-phosphate + UDP-2,3-bis(3-hydroxytetradecanoyl)glucosamine -> H+ + Lipid A Disaccharide + UDP | cytoplasm | 2.4.1.182 | HPPC_RS04185 or WP_001142183.1 | -
TDSK: Tetraacyldisaccharide 4kinase | ATP + Lipid A Disaccharide -> ADP + H+ + 2,3,23-Tetrakis(beta-hydroxymyristoyl)-D-glucosaminyl-1,6-beta-D-glucosamine 1,4-bisphosphate | cytoplasm | 2.7.1.130 | WP_000833935.1 or HPPC_RS01615 | -
USHD: UDP-sugar hydrolase | H2O + UDP-2,3-bis(3-hydroxytetradecanoyl)glucosamine -> 2 H+ + 2,3-Bis(3-hydroxytetradecanoyl)-beta-D-glucosaminyl 1-phosphate + UMP | cytoplasm | 3.6.1.45 | - | -

Genes: HPPC_RS04145, HPPC_RS01380, HPPC_RS04150, WP_000684680.1, HPPC_RS01375, HPPC_RS06120, HPPC_RS05615, HPPC_RS06520, HPPC_RS01130, HPPC_RS01050, WP_000656931.1, HPPC_RS07740, WP_000593763.1, HPPC_RS00015, HPPC_RS04185, WP_001142183.1, WP_000833935.1, HPPC_RS01615, HPPC_RS00955, HPPC_RS01940, WP_000815251.1